Purine catabolism in Homo sapiens
Subsystem of Recon3D (esig626/Metabolic_Networks), a genome-scale metabolic model of Homo sapiens. It holds 42 reactions and 33 genes.

- Water + 3-Adenosine Monophosphate => Orthophosphate + Adenosine in the lysosome. 3'-Nucleotidase (AMP), Lysosomal (EC 3.1.3.2), encoded by ACP2 or ACP3 or ACP6 or ACP5.
- Water + Proton + Adenosine => Ammonium + Inosine in the cytosol. Adenosine Deaminase (EC 3.5.4.4), encoded by ADA. PMID 12381379, 15016824. Added EC- JLR
- Adenosine [cytosol] + Inosine [extracellular space] <=> Inosine [cytosol] + Adenosine [extracellular space]. Facilitated Diffusion, no gene assigned. PMID 1550832, 8438778.
- Proton + Water + Adenosine => Ammonium + Inosine in the extracellular space. Adenosine Deaminase, Extracellular (EC 3.5.4.4), encoded by ADA. PMID 12381379, 15016824. adenosine deaminase has been found on cell surface in human (Gonzales-Gronow et al, JBC, 2004,279,20993-20998). IT
- Orthophosphate + Inosine <=> Hypoxanthine + Alpha-D-Ribose 1-Phosphate in the cytosol. Purine-Nucleoside Phosphorylase (Inosine) (EC 2.4.2.1, 2.4.2.15), encoded by PNP. PMID 14706628, 6087295, 9305963. Specificity not completely determined. Can also catalyse ribosyltransferase reactions of the type catalysed by EC 2.4.2.5, nucleoside ribosyltransferase
- Orthophosphate + Deoxyinosine <=> 2-Deoxy-D-Ribose 1-Phosphate + Hypoxanthine in the cytosol. Purine-Nucleoside Phosphorylase (Deoxyinosine) (EC 2.4.2.1, 2.4.2.4), encoded by PNP. PMID 14706628, 6087295, 9305963. Specificity not completely determined. Can also catalyse ribosyltransferase reactions of the type catalysed by EC 2.4.2.5, nucleoside ribosyltransferase
- Orthophosphate + 2-Deoxyadenosine <=> 2-Deoxy-D-Ribose 1-Phosphate + Adenine in the cytosol. Purine-Nucleoside Phosphorylase (Deoxyadenosine) (EC 2.4.2.1), encoded by PNP. PMID 6087295, 9305963. Specificity not completely determined. Can also catalyse ribosyltransferase reactions of the type catalysed by EC 2.4.2.5, nucleoside ribosyltransferase
- Orthophosphate + Deoxyguanosine <=> 2-Deoxy-D-Ribose 1-Phosphate + Guanine in the cytosol. Purine-Nucleoside Phosphorylase (Deoxyguanosine) (EC 2.4.2.1, 2.4.2.4), encoded by PNP. PMID 6087295, 9305963. Specificity not completely determined. Can also catalyse ribosyltransferase reactions of the type catalysed by EC 2.4.2.5, nucleoside ribosyltransferase
- Water + Proton + Guanine => Ammonium + Xanthine in the cytosol. Guanine Deaminase (EC 3.5.4.3), encoded by GDA. PMID 10075721.
- Water + Nicotinamide Adenine Dinucleotide + Xanthine => Proton + Nicotinamide Adenine Dinucleotide - Reduced + Urate in the cytosol. Xanthine:NAD+ Oxidoreductase (EC 1.17.1.4), encoded by XDH. PMID 11246119, 12632927.
- Urate => Proton + Urate Radical in the cytosol. RE2591C (EC 2.5.1.18), no gene assigned. PMID 8325534.
- L-Ascorbate + Urate Radical => Urate + Monodehydroascorbate in the cytosol. RE2605C (EC 3.4.15.1), no gene assigned. PMID 8325534.
- Hydrogen Peroxide + Urate <=> 2 Proton + Urea + Alloxan in the cytosol. Peroxidase (EC 1.11.1.7), encoded by TPO or PRDX6. PMID 10600166.
- Water + Urate Radical <=> Urate + Hydroxide Ion in the cytosol. HMR 6607 (EC 2.7.4.14), no gene assigned.
- Water + Oxygen + Urate <=> Hydrogen Peroxide + 5-Hydroxyisourate in the cytosol. Urate:Oxygen Oxidoreductase (EC 1.7.3.3), no gene assigned. KEGG R02106.
- Water + 5-Hydroxyisourate <=> Carbon Dioxide + Allantoin in the cytosol. RE3352C (EC 1.1.1.184), no gene assigned. PMID 11342423, 8248161.
- Water + Allantoin <=> Proton + Allantoate in the cytosol. Allantoinase (EC 3.5.2.5), no gene assigned. PMID 11342423, 8248161. IT - fixed proton
- Water + Allantoate => Urea + (S)-Ureidoglycolate in the cytosol. Allantoate Amidinohydrolase (EC 3.5.3.4), encoded by ALLC. KEGG R02422.
- Water + Oxygen + Xanthine => Hydrogen Peroxide + Urate in the cytosol. Xanthine:Oxygen Oxidoreductase (EC 1.17.3.2), encoded by XDH. PMID 16087479, 1643670, 16756494, 18600557, 8343533.
- Orthophosphate + Guanosine <=> Guanine + Alpha-D-Ribose 1-Phosphate in the cytosol. Purine-Nucleoside Phosphorylase (Guanosine) (EC 2.4.2.1, 2.4.2.15), encoded by PNP. PMID 6087295, 9305963. Specificity not completely determined. Can also catalyse ribosyltransferase reactions of the type catalysed by EC 2.4.2.5, nucleoside ribosyltransferase
- Water + Proton + Adenine => Ammonium + Hypoxanthine in the cytosol. HMR_9797, no gene assigned.
- Water + Deoxyadenosine Monophosphate => Orthophosphate + 2-Deoxyadenosine in the lysosome. 5'-Nucleotidase (dAMP), Lysosomal (EC 3.1.3.5), encoded by ACP2 or ACP3 or ACP6 or ACP5. Wide specificity for 5'-nucleotides Also see EC 3.1.3.31 IT
- Water + Adenosine Monophosphate => Orthophosphate + Adenosine in the lysosome. 5'-Nucleotidase (AMP), Lysosomal (EC 3.1.3.5), encoded by ACP2 or ACP3 or ACP6 or ACP5. Wide specificity for 5'-nucleotides Also see EC 3.1.3.31 IT
- Water + Dgmp => Orthophosphate + Deoxyguanosine in the lysosome. 5'-Nucleotidase (dGMP), Lysosomal (EC 3.1.3.5), encoded by ACP2 or ACP3 or ACP6 or ACP5. Wide specificity for 5'-nucleotides Also see EC 3.1.3.31 IT
- Water + Guanosine-5'-Monophosphate => Orthophosphate + Guanosine in the lysosome. 5'-Nucleotidase (GMP), Lysosomal (EC 3.1.3.5), encoded by ACP2 or ACP3 or ACP6 or ACP5. Wide specificity for 5'-nucleotides Also see EC 3.1.3.31 IT
- Oxygen + Water + Hypoxanthine => Hydrogen Peroxide + Xanthine in the peroxisome. Xanthine Oxidase (EC 1.17.3.2), encoded by XDH. PMID 18538891, 18538892. IT EC 1.17.3.2. Thought to have a role in conversion of purine to allantoin which may not be relevant in humans
- Nicotinamide Adenine Dinucleotide + Water + Xanthine => Proton + Nicotinamide Adenine Dinucleotide - Reduced + Urate in the peroxisome. Xanthine Dehydrogenase, Peroxisomal (EC 1.17.1.4), encoded by XDH. PMID 12637268, 8670112. Acts on a variety of purines and aldehydes. The animal enzyme can be interconverted to EC 1.1.3.22 xanthine oxidase (the oxidase form). IT
- Oxygen + Water + Xanthine => Hydrogen Peroxide + Urate in the peroxisome. Xanthine Oxidase, Peroxisomal (EC 1.17.3.2), encoded by XDH. PMID 12637268, 8670112. IT (1.17.3.2)
- Water + Diphosphate => Proton + 2 Orthophosphate in the peroxisome. Pyrophosphate Phosphohydrolase (EC 3.6.1.1), encoded by LHPP or PPA2 or PPA1. PMID 10542310, 16300924. IT - fixed proton
- Water + Adenosine Diphosphate => Proton + Orthophosphate + Adenosine Monophosphate in the cytosol. ATP Pyrophosphohydrolase (EC 3.6.1.5), encoded by ENTPD1 or ENTPD3 or ENTPD8. PMID 11278936.
- Water + Adenosine Monophosphate => Orthophosphate + Adenosine in the mitochondrion. Adenosine 5-Monophosphate Phosphohydrolase (EC 3.1.3.5), encoded by NT5C2 or NT5C1A or NT5C3A or NT5C or NT5E or NT5C1B or NT5M or NT5C1B-RDH14. PMID 1550832.
- Adenosine Monophosphate + Diphosphate <=> Adenine + 5-Phospho-Alpha-D-Ribose 1-Diphosphate in the extracellular space. AMP:Pyrophosphate Phosphoribosyltransferase (EC 2.4.2.7), encoded by HPRT1 and APRT. PMID 6778226, 692402.
- Water + Guanosine-5'-Triphosphate => Proton + Diphosphate + Guanosine-5'-Monophosphate in the cytosol. Guanosine 5-Triphosphate Pyrophosphohydrolase (EC 3.6.1.19), encoded by ITPA. PMID 11278832, 4310599.
- Ammonium + Nicotinamide Adenine Dinucleotide Phosphate + Inosine-5'-Monophosphate <=> 2 Proton + Nicotinamide Adenine Dinucleotide Phosphate - Reduced + Guanosine-5'-Monophosphate in the cytosol. NADH:Guanosine-5-Phosphate Oxidoreductase (Deaminating) (EC 1.7.1.7), encoded by GMPR2 or GMPR. PMID 12009299, 12669231.
- Water + Iinosine-5'-Triphosphate <=> Proton + Orthophosphate + Inosine-5'-Diphosphate in the extracellular space. ITP Diphosphohydrolase (EC 3.6.1.5), encoded by ENTPD1 or ENTPD3 or ENTPD8. PMID 15652174, 16752921, 17095758.
- Adenosine Triphosphate [cytosol] + Adenosine Monophosphate [peroxisome] <=> Adenosine Monophosphate [cytosol] + Adenosine Triphosphate [peroxisome]. Mitochondrial Carrier (Mc) Tcdb:2.A.29.20.1, encoded by SLC25A17. PMID 14598172, 18406340, 9759482.
- Adenosine Triphosphate [cytosol] + Orthophosphate [mitochondrion] => Orthophosphate [cytosol] + Adenosine Triphosphate [mitochondrion]. Facilitated Diffusion, no gene assigned. PMID 8132483.
- Adenosine Triphosphate [cytosol] + Adenosine Diphosphate [lysosome] => Adenosine Diphosphate [cytosol] + Adenosine Triphosphate [lysosome]. Postulated Transport Reaction, no gene assigned. PMID 1459, 14598172, 18406340, 8132483.
- Adenosine Diphosphate [cytosol] + Adenosine Triphosphate [peroxisome] <=> Adenosine Triphosphate [cytosol] + Adenosine Diphosphate [peroxisome]. Utilized Transport, no gene assigned. PMID 1459, 14598172, 18406340, 8132483.
- Hydrogen Peroxide + Urate <=> 2 Proton + Urea + Alloxan in the extracellular space. Peroxidase (EC 1.11.1.7), encoded by LPO. PMID 10600166.
- Hydrogen Peroxide + Urate <=> 2 Proton + Urea + Alloxan in the nucleus. Peroxidase (EC 1.11.1.7), encoded by MPO. PMID 10600166.
- Water + Inosine-5'-Monophosphate => Orthophosphate + Inosine in the cytosol. 5'-Nucleotidase (IMP) (EC 3.1.3.5), encoded by NT5C2 or NT5C1B or NT5C1B or NT5C1A or NT5C3A or NT5E. PMID 11133996. Wide specificity for 5'-nucleotides Also see EC 3.1.3.31

Genes: ACP2, ACP3, ACP6, ACP5, ADA, GDA, XDH, LHPP, PPA2, PPA1, ENTPD1, ENTPD3, ENTPD8, NT5C2, NT5C1A, NT5C3A, NT5C, NT5E, NT5C1B, NT5M, NT5C1B-RDH14, HPRT1, APRT, ITPA, GMPR2, GMPR, SLC25A17, TPO, PRDX6, LPO, MPO, PNP, ALLC